L-threonine degradation III (to methylglyoxal) in an organism or community that the file does not name
Subsystem of AC (cumbof/muODE), a genome-scale metabolic model of an organism or community that the file does not name. It holds 5 reactions and 6 genes.

reaction | equation | compartment | EC | gene rule | PMID
rxn01068_c0: L-Threonine:NAD+ oxidoreductase | NAD + L-Threonine => H+ + NADH + L-2-Amino-acetoacetate | cytosol | 1.1.1.103 | CP102254_1_1132 or CP102254_1_1428 or CP102254_1_157 or CP102254_1_2366 | -
rxn01715_c0: Tyramine:oxygen oxidoreductase(deaminating)(flavin-containing) | H2O + O2 + Tyramine => H2O2 + NH3 + 4-Hydroxyphenylacetaldehyde | cytosol | 1.4.3.4 | CP102254_1_165 or CP102254_1_2172 | -
rxn01833_c0: Aminoacetone:oxygen oxidoreductase(deaminating)(flavin-containing) | H2O + O2 + Aminoacetone => H2O2 + NH3 + 2-Oxopropanal | cytosol | 1.4.3.4 | CP102254_1_165 or CP102254_1_2172 | -
rxn01903_c0: Phenethylamine:oxygen oxidoreductase (deaminating) | H2O + O2 + Phenethylamine => H2O2 + NH3 + alpha-Tolualdehyde | cytosol | 1.4.3.4 | CP102254_1_165 or CP102254_1_2172 | -
rxn02993_c0: 4-(2-Aminoethyl)-1,2-benzenediol:oxygen oxidoreductase(deaminating)(flavin-containing) | H2O + O2 + Dopamine => H2O2 + NH3 + Protocatechuatealdehyde | cytosol | 1.4.3.4 | CP102254_1_165 or CP102254_1_2172 | -

Genes: CP102254_1_1132, CP102254_1_1428, CP102254_1_157, CP102254_1_2366, CP102254_1_165, CP102254_1_2172